Sulfur metabolism in Pseudomonas aeruginosa
Subsystem of Pseudomonas_aeruginosa_H27930_SEED_model (liaochen1988/Source_code_for_Pseudomonas_Metabolomics_Paper), a genome-scale metabolic model of Pseudomonas aeruginosa. It holds 4 reactions and 6 genes.
The model file names no subsystems; reactions are grouped by the subsystem or pathway that their identifiers have in BiGG, VMH, KEGG or MetaCyc, so a group may be only a fragment of its pathway.

- APS + FADH2 -> FAD + AMP + 2 H+ + Sulfite in the cytosol_0. AMP sulfite acceptor oxidoreductase adenosine 5 phosphosulfate forming (EC 1.8.99.2), encoded by fig|287.6617.peg.2855 and fig|287.6617.peg.2854.
- HCN + H2S2O3 <-> H+ + Sulfite + Thiocyanate in the cytosol_0. thiosulfate:cyanide sulfurtranserase (EC 2.8.1.1), encoded by fig|287.6617.peg.635.
- 3 H2O + 3 NADP + H2S <-> 3 NADPH + 3 H+ + Sulfite in the cytosol_0. hydrogen-sulfide:NADP+ oxidoreductase (EC 1.8.1.2, 1.8.2.2), encoded by unknown gene and (fig|287.6617.peg.855 or fig|287.6617.peg.3375).
- 3-phosphoadenylylsulfate + trdrd -> Adenosine 3-5-bisphosphate + H+ + Sulfite + trdox in the cytosol_0. adenosine 3 5 bisphosphate sulfite oxidized thioredoxin oxidoreductase 3 phosphoadenosine 5 phosphosulfate forming (EC 1.8.4.8), encoded by unknown gene and fig|287.6617.peg.3525.